filtered-Reactions.tbl (DriesClose/Validation-PaRMMoSaHN): diacylglycerol biosynthesis (PUFA enrichment in oilseed)
Organism: an organism or community that the file does not name
4 reactions and 1 gene.

- CDPcholine + 1,2-Diacyl-sn-glycerol -> H+ + CMP + Lecithin in the cytosol. CDP-choline:1,2-diacyl-sn-glycerol cholinephosphotransferase (EC 2.7.8.2, 2.7.8.16), encoded by EGBHEG_20505. KEGG R01321; MetaNetX MNXR106923.
- CDPcholine + 1-Alkyl-2-acetyl-sn-glycerol <-> H+ + CMP + 2-Acetyl-1-alkyl-sn-glycero-3-phosphocholine in the cytosol. CDP-choline:1-alkyl-2-acetylglycerol cholinephosphotransferase (EC 2.7.8.2, 2.7.8.16), encoded by EGBHEG_20505. KEGG R04321; MetaNetX MNXR108810.
- 1,2-Diacyl-sn-glycerol + CMP-2-trimethylaminoethylphosphonate <-> H+ + CMP + Diacylglyceryl-2-trimethylaminoethylphosphonate in the cytosol. CMP-N-trimethyl-2-aminoethylphosphonate:1,2-diacylglycerol cholinephosphotransferase (EC 2.7.8.2, 2.7.8.16), encoded by EGBHEG_20505. KEGG R04922; MetaNetX MNXR109221.
- CDPcholine + 1-Alkyl-2-acylglycerol <-> H+ + CMP + 1-Radyl-2-acyl-sn-glycero-3-phosphocholine in the cytosol. rxn07266 (EC 2.7.8.2, 2.7.8.16), encoded by EGBHEG_20505. MetaNetX MNXR95531.